One subsystem of AGORA2 Shigella flexneri K 304, a genome-scale metabolic model of Shigella flexneri K 304, version 2.01: 16 reactions and 22 genes.

reaction | equation | compartment | EC | gene rule | PMID
Cinnamate dioxygenase | trans-Cinnamate + H+ + NADH + O2 -> cis-3-(3-carboxyethenyl)-3,5-cyclohexadiene-1,2-diol + NAD+ | cytosol | 1.14.12.19, 1.14.12.- | SFK304_RS16120 or SFK304_RS16125 | -
2,3-dihydroxycinnamate dehydrogenase | cis-3-(3-carboxyethenyl)-3,5-cyclohexadiene-1,2-diol + NAD+ -> 2,3-dihydroxicinnamic acid + H+ + NADH | cytosol | 1.3.1.87 | SFK304_RS16135 | -
3-deoxy-D-arabino-heptulosonate 7-phosphate synthetase | D-Erythrose 4-phosphate + H2O + Phosphoenolpyruvate -> 2-Dehydro-3-deoxy-D-arabino-heptonate 7-phosphate + phosphate | cytosol | 4.1.2.15 | unknown gene and (SFK304_RS03470 or SFK304_RS16445 or SFK304_RS10270) and unknown gene | -
3-dehydroquinate synthase | 2-Dehydro-3-deoxy-D-arabino-heptonate 7-phosphate -> 3-Dehydroquinate + phosphate | cytosol | 4.2.3.4 | SFK304_RS24665 | -
3-dehydroquinate dehydratase, irreversible | 3-Dehydroquinate -> 3-Dehydroshikimate + H2O | cytosol | 4.2.1.10 | SFK304_RS11370 | -
shikimate dehydrogenase | 3-Dehydroshikimate + H+ + NADPH <-> NADP+ + Shikimate | cytosol | 1.1.1.25 | SFK304_RS25145 or SFK304_RS11365 | -
shikimate kinase | ATP + Shikimate -> ADP + H+ + Shikimate 5-phosphate | cytosol | 2.7.1.71 | 766149.3.454_3.peg or 766149.3.5005_1.peg | -
3-phosphoshikimate 1-carboxyvinyltransferase | Phosphoenolpyruvate + Shikimate 5-phosphate <-> 5-O-(1-Carboxyvinyl)-3-phosphoshikimate + phosphate | cytosol | 2.5.1.19 | 766149.3.1197_6.peg | -
chorismate synthase | 5-O-(1-Carboxyvinyl)-3-phosphoshikimate -> chorismate + phosphate | cytosol | 4.2.3.5 | 766149.3.3087.peg | -
chorismate mutase | chorismate -> Prephenate | cytosol | 5.4.99.5 | 766149.3.3369_10_13.peg or 766149.3.3370_10_23.peg | -
L-arogenate:2-oxoglutarate aminotransferase | L-Arogenate + Oxaloacetate <-> L-aspartate + Prephenate | cytosol | 2.6.1.57 | 766149.3.1221_21.peg or 766149.3.2664_20.peg or 766149.3.4167_16.peg | -
prephenate dehydratase | H+ + Prephenate -> CO2 + H2O + keto-phenylpyruvate | cytosol | 4.2.1.51 | 766149.3.3369_10_13.peg | -
Phenylalanine Transaminase | 2-Oxoglutarate + L-phenylalanine <-> L-glutamate + keto-phenylpyruvate | cytosol | 2.6.1.1, 2.6.1.42, 2.6.1.5, 2.6.1.57, 2.6.1.58, 2.6.1.9 | 766149.3.1221_21.peg or 766149.3.2664_20.peg or 766149.3.4167_16.peg | -
Phenylpyruvate:Oxygen Oxidoreductase (Hydroxylating, Decarboxylating) | O2 + keto-phenylpyruvate -> 2-Hydroxyphenylacetate + CO2 | cytosol | 1.13.11.27 | SFK304_RS25800 | -
Phenylpropanoate Dioxygenase | H+ + NADH + O2 + Phenylpropanoate -> cis-3-(3-carboxyethyl)-3,5-cyclohexadiene-1,2-diol + NAD+ | cytosol | 1.14.12.19 | SFK304_RS16120 or SFK304_RS16125 or (SFK304_RS16140 and SFK304_RS16130) | -
2,3-dihydroxyphenylpropionate dehydrogenase | cis-3-(3-carboxyethyl)-3,5-cyclohexadiene-1,2-diol + NAD+ -> 3-(2,3-Dihydroxyphenyl)propanoate + H+ + NADH | cytosol | 1.3.1.87 | SFK304_RS16135 | -

Genes: 766149.3.3369_10_13.peg, 766149.3.3370_10_23.peg, 766149.3.3087.peg, SFK304_RS16120, SFK304_RS16125, SFK304_RS03470, SFK304_RS16445, SFK304_RS10270, SFK304_RS16135, SFK304_RS24665, SFK304_RS11370, 766149.3.1221_21.peg, 766149.3.2664_20.peg, 766149.3.4167_16.peg, SFK304_RS25800, SFK304_RS16140, SFK304_RS16130, 766149.3.1197_6.peg, SFK304_RS25145, SFK304_RS11365, 766149.3.454_3.peg, 766149.3.5005_1.peg

Subsystem: Phenylalanine metabolism